AGORA2 Staphylococcus aureus subsp aureus VRS11a: Cholesterol metabolism
Organism: Staphylococcus aureus subsp aureus VRS11a
6 reactions and 5 genes.

reaction | equation | compartment | EC | gene rule | PMID
Dimethylallyltranstransferase | Dimethylallyl diphosphate + Isopentenyl diphosphate → Geranyl diphosphate + Diphosphate | cytosol | 2.5.1.1 | unknown genes and MQU_RS12855 and unknown gene | -
Geranyltranstransferase | Geranyl diphosphate + Isopentenyl diphosphate → Farnesyl diphosphate + Diphosphate | cytosol | 2.5.1.10 | unknown gene and MQU_RS12855 and unknown genes | -
farnesyl-diphosphate:farnesyl-diphosphate farnesyltransferase (4,4-diapophytoene forming) | 2 Farnesyl diphosphate → Dehydrosqualene + 2 Diphosphate | cytosol | - | MQU_RS18010 | -
Farnesyltranstransferase | Farnesyl diphosphate + Isopentenyl diphosphate → 2-trans,6-trans,10-trans-geranylgeranyl diphosphate(3-) + Diphosphate | cytosol | 2.5.1.29 | MQU_RS12590 or MQU_RS12600 | -
Farnesyltranstransferase (Trans, Trans, Cis-Geranylgeranyl Diphosphate-Generating) | Farnesyl diphosphate + Isopentenyl diphosphate → Diphosphate + trans,trans,cis-Geranylgeranyl diphosphate | cytosol | 2.5.1.- | MQU_RS11555 | -
(R)-Mevalonate:NADP+ Oxidoreductase (Coa Acylating) | CoA + (R)-mevalonate + 2 NADP+ ⇌ 2 H+ + Hydroxymethylglutaryl-CoA + 2 NADPH | cytosol | 1.1.1.34 | - | -